One subsystem of KBase model GCF_000354175.2, a genome-scale metabolic model of Vibrio alginolyticus NBRC 15630 = ATCC 17749: 7 reactions and 4 genes.
The model file names no subsystems; reactions are grouped by the subsystem or pathway that their identifiers have in BiGG, VMH, KEGG or MetaCyc, so a group may be only a fragment of its pathway.

- H2O + Bactoprenyl diphosphate -> Phosphate + 2 H+ + Undecaprenylphosphate in the cytosol. Undecaprenyl-diphosphate phosphohydrolase (EC 3.6.1.27), encoded by N646_RS12770.
- Undecaprenylphosphate + UDPMurAc(oyl-L-Ala-D-gamma-Glu-L-Lys-D-Ala-D-Ala) <-> UMP + MurAc(oyl-L-Ala-D-gamma-Glu-L-Lys-D-Ala-D-Ala)-diphospho- undecaprenol in the cytosol. UDPMurAc(oyl-L-Ala-D-gamma-Glu-L-Lys-D-Ala-D-Ala):undecaprenyl-phosphate phospho-N-acetylmuramoyl-pentapeptide-transferase (EC 2.7.8.13), encoded by N646_RS12975.
- Undecaprenylphosphate + UDP-N-acetylmuramoyl-L-alanyl-D-glutamyl-6-carboxy-L-lysyl-D-alanyl- D-alanine <-> UMP + Undecaprenyl-diphospho-N-acetylmuramoyl-L-alanyl-D-glutamyl-meso-2-6-diaminopimeloyl-D-alanyl-D-alanine in the cytosol. UDP-N-acetylmuramoyl-L-alanyl-gamma-D-glutamyl-meso-2,6-diaminopimeloyl-D-alanyl-D-alanine:undecaprenyl-phosphate phospho-N-acetylmuramoyl-pentapeptide-transferase (EC 2.7.8.13), encoded by N646_RS12975.
- UDP-N-acetylglucosamine + Undecaprenyl-diphospho-N-acetylmuramoyl-L-alanyl-D-glutamyl-meso-2-6-diaminopimeloyl-D-alanyl-D-alanine <-> UDP + Undecaprenyl-diphospho-N-acetylmuramoyl--N-acetylglucosamine-L-ala-D-glu-meso-2-6-diaminopimeloyl-D-ala-D-ala in the cytosol. UDP-N-acetyl-D-glucosamine:undecaprenyl-diphospho-N-acetylmuramoyl-L-alanyl-gamma-D-glutamyl-meso-2,6-diaminopimeloyl-D-alanyl-D-alanine 4-beta-N-acetylglucosaminlytransferase (EC 2.4.1.227), encoded by N646_RS12990.
- ATP + NH3 + Undecaprenyl-diphospho-N-acetylmuramoyl--N-acetylglucosamine-L-ala-D-glu-meso-2-6-diaminopimeloyl-D-ala-D-ala -> ADP + Phosphate + H+ + Undecaprenyl-diphospho-N-acetylmuramoyl-(N-acetylglucosamine)-L-alanyl-D-glutaminyl-meso-2,6-diaminopimeloyl-D-alanyl-D-alanine in the cytosol. Undecaprenyl-diphospho-N-acetylmuramoyl-(N-acetylglucosamine)- (EC 6.3.1.2), encoded by N646_RS11495.
- UDP-N-acetylglucosamine + MurAc(oyl-L-Ala-D-gamma-Glu-L-Lys-D-Ala-D-Ala)-diphospho- undecaprenol <-> UDP + Undecaprenyl-diphospho-N-acetylmuramoyl-(N-acetylglucosamine)-L-alanyl-gamma-D-glutamyl-L-lysyl-D-alanyl-D-alanine in the cytosol. UDP-N-acetyl-D-glucosamine:N-acetyl-alpha-D-muramyl(oyl-L-Ala-gamma-D-Glu-L-Lys-D-Ala-D-Ala)-diphosphoundecaprenol 4-beta-N-acetylglucosaminlytransferase (EC 2.4.1.227), encoded by N646_RS12990.
- ATP + NH3 + Undecaprenyl-diphospho-N-acetylmuramoyl-(N-acetylglucosamine)-L-alanyl-gamma-D-glutamyl-L-lysyl-D-alanyl-D-alanine -> ADP + Phosphate + H+ + Undecaprenyl-diphospho-N-acetylmuramoyl-(N-acetylglucosamine)-L-alanyl-D-isoglutaminyl-L-lysyl-D-alanyl-D-alanine in the cytosol. Undecaprenyl-diphospho-N-acetylmuramoyl-(N-acetylglucosamine)-L-alanyl-gamma-D-glutamyl-L-lysyl-D-alanyl-D-alanine:ammonia ligase (ADP-forming) (EC 6.3.5.-), encoded by N646_RS11495.

Genes: N646_RS12990, N646_RS12975, N646_RS11495, N646_RS12770

Subsystem: Peptidoglycan biosynthesis